Selenocompound metabolism - Lysinibacillus sp. 2017
KEGG pathway lyz00450
Organism: Lysinibacillus sp. 2017 (Prokaryotes > Bacteria > Bacilli > Lysinibacillus)
Projected from a reference pathway through KEGG orthologs, so not all of it need apply to this organism.
Class: Metabolism > Metabolism of other amino acids

[Reactions]
L-Selenocysteine => L-Alanine + Hydrogen selenide. L-Selenocysteine + Reduced acceptor <=> Hydrogen selenide + L-Alanine + Acceptor (R03599, EC 4.4.1.16). Catalysed by cysteine desulfurase / selenocysteine lyase: DCE79_14265.
Hydrogen selenide => Selenophosphoric acid. ATP + Hydrogen selenide + H2O <=> AMP + Selenophosphoric acid + Orthophosphate (R03595, EC 2.7.9.3). Catalysed by selenide, water dikinase: selD (DCE79_14820).
L-Selenocysteine => L-Selenocystathionine. O-Phosphorylhomoserine + L-Selenocysteine <=> L-Selenocystathionine + Orthophosphate (R04944, EC 2.5.1.48). Catalysed by cystathionine gamma-synthase: DCE79_08435.
L-Selenocystathionine => Selenohomocysteine. L-Selenocystathionine + H2O <=> Selenohomocysteine + Ammonia + Pyruvate (R04941, EC 4.4.1.13). Catalysed by cysteine-S-conjugate beta-lyase: DCE79_08430; cysteine-S-conjugate beta-lyase: DCE79_14105.
Selenohomocysteine => L-Selenomethionine. Selenohomocysteine + 5-Methyltetrahydropteroyltri-L-glutamate <=> L-Selenomethionine + Tetrahydropteroyltri-L-glutamate (R09365, EC 2.1.1.13). Catalysed by 5-methyltetrahydrofolate--homocysteine methyltransferase: metH (DCE79_16645); methionine synthase / methylenetetrahydrofolate reductase (NADH): DCE79_16650.
L-Selenomethionine => Selenomethionyl-tRNA(Met). ATP + L-Selenomethionine + tRNA(Met) <=> AMP + Diphosphate + Selenomethionyl-tRNA(Met) (R04773, EC 6.1.1.10). Catalysed by methionyl-tRNA synthetase: DCE79_10080, DCE79_00270.
L-Selenocysteine => L-Selenocystathionine. O-Succinyl-L-homoserine + L-Selenocysteine <=> L-Selenocystathionine + Succinate (R04946, EC 2.5.1.48). Catalysed by cystathionine gamma-synthase: DCE79_08435.
Selenite => Hydrogen selenide. Hydrogen selenide + 3 NADP+ + 3 H2O <=> Selenite + 3 NADPH + 5 H+ (R03596, EC 1.8.1.9). Catalysed by thioredoxin reductase (NADPH): trxB (DCE79_15195).
Methylselenic acid => Methaneselenol. 2 NADPH + 2 H+ + Methylselenic acid <=> 2 NADP+ + 2 H2O + Methaneselenol (R09372, EC 1.8.1.9). Catalysed by thioredoxin reductase (NADPH): trxB.
